Pathway: Metabolic pathways - Lysobacter capsici (part 3 of 8)
KEGG pathway lcp01100
Organism: Lysobacter capsici (Prokaryotes > Bacteria > other Gammaproteobacteria > Lysobacter)
Genes are placed on KEGG's reference pathway by orthology. The organism may not use every step.

[Methylcitrate cycle (module M00982, complete in this genome)]
Step 3: 2-Methyl-trans-aconitate <=> (Z)-But-2-ene-1,2,3-tricarboxylate. Reaction R11264. No gene is listed for this step.
  Alternative to steps 2-3: 2-Methylcitrate <=> (Z)-But-2-ene-1,2,3-tricarboxylate. 2-Methylcitrate <=> (Z)-But-2-ene-1,2,3-tricarboxylate + H2O (R04424, EC 4.2.1.79). Catalysed by 2-methylcitrate dehydratase: prpD (LC55x_3868).
Step 4: (Z)-But-2-ene-1,2,3-tricarboxylate <=> (2S,3R)-3-Hydroxybutane-1,2,3-tricarboxylate. (2S,3R)-3-Hydroxybutane-1,2,3-tricarboxylate <=> (Z)-But-2-ene-1,2,3-tricarboxylate + H2O (R04425, EC 4.2.1.99). Catalysed by aconitate hydratase 2 / 2-methylisocitrate dehydratase: acnB; aconitate hydratase A / 2-methylisocitrate dehydratase: acnA.
Step 5: (2S,3R)-3-Hydroxybutane-1,2,3-tricarboxylate <=> Succinate. (2S,3R)-3-Hydroxybutane-1,2,3-tricarboxylate <=> Pyruvate + Succinate (R00409, EC 4.1.3.30). Catalysed by isocitrate/methylisocitrate lyase: aceA (LC55x_0376); methylisocitrate lyase: prpB (LC55x_3893).
Step 6: Succinate <=> Fumarate. Reaction R02164 (sdhA, LC55x_2173, sdhC, sdhD), as in step 8 of module M00009.
Step 7: Fumarate <=> (S)-Malate. Reaction R01082 (LC55x_2151, LC55x_2860), as in step 9 of module M00009.
Step 8: (S)-Malate <=> Oxaloacetate. Reaction R00342 (mdh), as in step 10 of module M00009. Alternatively: Reaction R00361 (mqo), as in step 10 of module M00009.

[Shikimate pathway, phosphoenolpyruvate + erythrose-4P => chorismate (module M00022, complete in this genome)]
Step 1: Phosphoenolpyruvate + D-Erythrose 4-phosphate <=> 2-Dehydro-3-deoxy-D-arabino-heptonate 7-phosphate. Phosphoenolpyruvate + D-Erythrose 4-phosphate + H2O <=> 2-Dehydro-3-deoxy-D-arabino-heptonate 7-phosphate + Orthophosphate (R01826, EC 2.5.1.54). Catalysed by 3-deoxy-7-phosphoheptulonate synthase: LC55x_3926.
Step 2: 2-Dehydro-3-deoxy-D-arabino-heptonate 7-phosphate <=> 3-Dehydroquinate. 2-Dehydro-3-deoxy-D-arabino-heptonate 7-phosphate <=> 3-Dehydroquinate + Orthophosphate (R03083, EC 4.2.3.4). Catalysed by 3-dehydroquinate synthase: aroB (LC55x_1280).
Step 3: 3-Dehydroquinate <=> 3-Dehydroshikimate. 3-Dehydroquinate <=> 3-Dehydroshikimate + H2O (R03084, EC 4.2.1.10). Catalysed by 3-dehydroquinate dehydratase II: aroQ (LC55x_0878), LC55x_1755, LC55x_3262.
Step 4: 3-Dehydroshikimate <=> Shikimate. Shikimate + NADP+ <=> 3-Dehydroshikimate + NADPH + H+ (R02413, EC 1.1.1.25). Catalysed by shikimate dehydrogenase: aroE (LC55x_5117).
Step 5: Shikimate <=> Shikimate 3-phosphate. ATP + Shikimate <=> ADP + Shikimate 3-phosphate (R02412, EC 2.7.1.71). Catalysed by shikimate kinase: LC55x_1281.
Step 6: Shikimate 3-phosphate <=> 5-O-(1-Carboxyvinyl)-3-phosphoshikimate. Phosphoenolpyruvate + Shikimate 3-phosphate <=> Orthophosphate + 5-O-(1-Carboxyvinyl)-3-phosphoshikimate (R03460, EC 2.5.1.19). Catalysed by 3-phosphoshikimate 1-carboxyvinyltransferase: aroA (LC55x_2259).
Step 7: 5-O-(1-Carboxyvinyl)-3-phosphoshikimate <=> Chorismate. 5-O-(1-Carboxyvinyl)-3-phosphoshikimate <=> Chorismate + Orthophosphate (R01714, EC 4.2.3.5). Catalysed by chorismate synthase: aroC (LC55x_3037).

[UDP-MurNAc biosynthesis, Fru-6P => UDP-MurNAc (module M00995, complete in this genome)]
Step 1: D-Fructose 6-phosphate <=> D-Glucosamine 6-phosphate. L-Glutamine + D-Fructose 6-phosphate <=> L-Glutamate + D-Glucosamine 6-phosphate (R00768, EC 2.6.1.16). Catalysed by glutamine---fructose-6-phosphate transaminase (isomerizing): LC55x_0149, glmS (LC55x_0799).
Step 2: D-Glucosamine 6-phosphate <=> alpha-D-Glucosamine 1-phosphate. alpha-D-Glucosamine 1-phosphate <=> D-Glucosamine 6-phosphate (R02060, EC 5.4.2.10). Catalysed by phosphoglucosamine mutase: glmM (LC55x_3026).
Step 3: alpha-D-Glucosamine 1-phosphate <=> N-Acetyl-alpha-D-glucosamine 1-phosphate. Acetyl-CoA + alpha-D-Glucosamine 1-phosphate <=> CoA + N-Acetyl-alpha-D-glucosamine 1-phosphate (R05332, EC 2.3.1.157). Catalysed by bifunctional UDP-N-acetylglucosamine pyrophosphorylase / glucosamine-1-phosphate N-acetyltransferase: glmU (LC55x_0787).
Step 4: N-Acetyl-alpha-D-glucosamine 1-phosphate <=> UDP-N-acetyl-alpha-D-glucosamine. UTP + N-Acetyl-alpha-D-glucosamine 1-phosphate <=> Diphosphate + UDP-N-acetyl-alpha-D-glucosamine (R00416, EC 2.7.7.23). Catalysed by bifunctional UDP-N-acetylglucosamine pyrophosphorylase / glucosamine-1-phosphate N-acetyltransferase: glmU.
Step 5: UDP-N-acetyl-alpha-D-glucosamine <=> UDP-N-acetyl-3-(1-carboxyvinyl)-D-glucosamine. Phosphoenolpyruvate + UDP-N-acetyl-alpha-D-glucosamine <=> UDP-N-acetyl-3-(1-carboxyvinyl)-D-glucosamine + Orthophosphate (R00660, EC 2.5.1.7). Catalysed by UDP-N-acetylglucosamine 1-carboxyvinyltransferase: murA (LC55x_1331).
Step 6: UDP-N-acetyl-3-(1-carboxyvinyl)-D-glucosamine <=> UDP-N-acetylmuramate. UDP-N-acetylmuramate + NAD+ <=> UDP-N-acetyl-3-(1-carboxyvinyl)-D-glucosamine + NADH + H+ (R03191, EC 1.3.1.98). Catalysed by UDP-N-acetylmuramate dehydrogenase: murB (LC55x_3382). Alternatively: UDP-N-acetylmuramate + NADP+ <=> UDP-N-acetyl-3-(1-carboxyvinyl)-D-glucosamine + NADPH + H+ (R03192, EC 1.3.1.98). Catalysed by UDP-N-acetylmuramate dehydrogenase: murB.

[Tryptophan biosynthesis, chorismate => tryptophan (module M00023, complete in this genome)]
Step 1: Chorismate <=> Anthranilate. Chorismate + Ammonia <=> Anthranilate + Pyruvate + H2O (R00985, EC 4.1.3.27). Catalysed by anthranilate synthase component I: trpE (LC55x_4419); anthranilate synthase component II: trpG (LC55x_4413). Alternatively: Chorismate + L-Glutamine <=> Anthranilate + Pyruvate + L-Glutamate (R00986, EC 4.1.3.27). Catalysed by anthranilate synthase component I: trpE; anthranilate synthase component II: trpG.
Step 2: Anthranilate <=> N-(5-Phospho-D-ribosyl)anthranilate. N-(5-Phospho-D-ribosyl)anthranilate + Diphosphate <=> Anthranilate + 5-Phospho-alpha-D-ribose 1-diphosphate (R01073, EC 2.4.2.18). Catalysed by anthranilate phosphoribosyltransferase: trpD (LC55x_4412).
Step 3: N-(5-Phospho-D-ribosyl)anthranilate <=> 1-(2-Carboxyphenylamino)-1-deoxy-D-ribulose 5-phosphate (R03509, EC 5.3.1.24). Catalysed by phosphoribosylanthranilate isomerase: LC55x_3031.
Step 4: 1-(2-Carboxyphenylamino)-1-deoxy-D-ribulose 5-phosphate <=> Indoleglycerol phosphate. 1-(2-Carboxyphenylamino)-1-deoxy-D-ribulose 5-phosphate <=> Indoleglycerol phosphate + CO2 + H2O (R03508, EC 4.1.1.48). Catalysed by indole-3-glycerol phosphate synthase: LC55x_4406.
Step 5: Indoleglycerol phosphate <=> L-Tryptophan. L-Serine + Indoleglycerol phosphate <=> L-Tryptophan + D-Glyceraldehyde 3-phosphate + H2O (R02722, EC 4.2.1.20). Catalysed by tryptophan synthase alpha chain: trpA (LC55x_3028); tryptophan synthase beta chain: trpB (LC55x_3029).

[Glyoxylate cycle (module M00012, complete in this genome)]
Step 1: Acetyl-CoA + Oxaloacetate <=> Citrate. Reaction R00351 (gltA, LC55x_3892), as in step 1 of module M00009.
Step 2: Citrate <=> cis-Aconitate. Reaction R01325 (acnA, acnB), as in step 2 of module M00009.
Step 3: cis-Aconitate <=> Isocitrate. Reaction R01900 (acnA, acnB), as in step 2 of module M00009.
Step 4: Isocitrate <=> Glyoxylate. Isocitrate <=> Succinate + Glyoxylate (R00479, EC 4.1.3.1). Catalysed by isocitrate/methylisocitrate lyase: aceA.
Step 5: Acetyl-CoA + Glyoxylate <=> (S)-Malate. (S)-Malate + CoA <=> Acetyl-CoA + H2O + Glyoxylate (R00472, EC 2.3.3.9). Catalysed by malate synthase: aceB (LC55x_0375).
Step 6: (S)-Malate <=> Oxaloacetate. Reaction R00342 (mdh), as in step 10 of module M00009.

[Threonine biosynthesis, aspartate => homoserine => threonine (module M00018, complete in this genome)]
Step 1: L-Aspartate <=> 4-Phospho-L-aspartate. Reaction R00480 (akhSDH1, LC55x_1438), as in step 1 of module M00016.
Step 2: 4-Phospho-L-aspartate <=> L-Aspartate 4-semialdehyde. Reaction R02291 (asd), as in step 2 of module M00016.
Step 3: L-Aspartate 4-semialdehyde <=> L-Homoserine. L-Homoserine + NAD+ <=> L-Aspartate 4-semialdehyde + NADH + H+ (R01773, EC 1.1.1.3). Catalysed by homoserine dehydrogenase: LC55x_1248; bifunctional aspartokinase / homoserine dehydrogenase 1: akhSDH1. Alternatively: L-Homoserine + NADP+ <=> L-Aspartate 4-semialdehyde + NADPH + H+ (R01775, EC 1.1.1.3). Catalysed by homoserine dehydrogenase: LC55x_1248; bifunctional aspartokinase / homoserine dehydrogenase 1: akhSDH1.
Step 4: L-Homoserine <=> O-Phospho-L-homoserine. ATP + L-Homoserine <=> ADP + O-Phospho-L-homoserine (R01771, EC 2.7.1.39). Catalysed by homoserine kinase: thrB (LC55x_0941).
Step 5: O-Phospho-L-homoserine <=> L-Threonine. O-Phospho-L-homoserine + H2O <=> L-Threonine + Orthophosphate (R01466, EC 4.2.3.1). Catalysed by threonine synthase: thrC (LC55x_0940).

[Pyrimidine deoxyribonucleotide biosynthesis, UDP => dTTP (module M00938, complete in this genome)]
Step 1: UDP <=> dUDP. Reaction R02018 (LC55x_1083, LC55x_4600, LC55x_1082), as in step 7 of module M00053.
Step 2: dUDP <=> dUTP. Reaction R02331 (LC55x_2332), as in step 8 of module M00053.
Step 3: dUTP <=> dUMP. dUTP + H2O <=> dUMP + Diphosphate (R02100, EC 3.6.1.23). Catalysed by dUTP diphosphatase: dut (LC55x_0434).
Step 4: dUMP <=> dTMP. dUMP + 5,10-Methylenetetrahydrofolate <=> Dihydrofolate + dTMP (R02101, EC 2.1.1.45). Catalysed by thymidylate synthase: thyA (LC55x_4102).
Step 5: dTMP <=> dTDP. ATP + dTMP <=> ADP + dTDP (R02094, EC 2.7.4.9). Catalysed by dTMP kinase: tmk (LC55x_3443).
Step 6: dTDP <=> dTTP. ATP + dTDP <=> ADP + dTTP (R02093, EC 2.7.4.6). Catalysed by nucleoside-diphosphate kinase: LC55x_2332.

[Adenine ribonucleotide degradation, AMP => Urate (module M00958, complete in this genome)]
Step 1: AMP <=> IMP. Reaction R00181. No gene is listed for this step.
Step 2: IMP <=> Inosine. IMP + H2O <=> Inosine + Orthophosphate (R01126, EC 3.1.3.5). Catalysed by 5'-nucleotidase: LC55x_2813; 5'/3'-nucleotidase: surE (LC55x_3687).
Step 3: From the substrate of step 1: AMP <=> Adenosine. AMP + H2O <=> Adenosine + Orthophosphate (R00183, EC 3.1.3.5). Catalysed by 5'-nucleotidase: LC55x_2813; 5'/3'-nucleotidase: surE.
Step 4: Adenosine <=> Inosine. Adenosine + H2O <=> Inosine + Ammonia (R01560, EC 3.5.4.4). Catalysed by purine-nucleoside/S-methyl-5'-thioadenosine phosphorylase / adenosine deaminase: LC55x_4247.
Step 5: Inosine <=> Hypoxanthine. Inosine + Orthophosphate <=> Hypoxanthine + alpha-D-Ribose 1-phosphate (R01863, EC 2.4.2.1). Catalysed by purine-nucleoside/S-methyl-5'-thioadenosine phosphorylase / adenosine deaminase: LC55x_4247.
Step 6: Hypoxanthine <=> Xanthine. Hypoxanthine + NAD+ + H2O <=> Xanthine + NADH + H+ (R01768, EC 1.17.1.4). Catalysed by xanthine dehydrogenase YagR molybdenum-binding subunit: LC55x_4591; xanthine dehydrogenase YagS FAD-binding subunit: LC55x_4592; xanthine dehydrogenase YagT iron-sulfur-binding subunit: LC55x_4593.
Step 7: Xanthine <=> Urate. Xanthine + NAD+ + H2O <=> Urate + NADH + H+ (R02103, EC 1.17.1.4). Catalysed by xanthine dehydrogenase YagR molybdenum-binding subunit: LC55x_4591; xanthine dehydrogenase YagS FAD-binding subunit: LC55x_4592; xanthine dehydrogenase YagT iron-sulfur-binding subunit: LC55x_4593.

[Guanine ribonucleotide biosynthesis, IMP => GDP,GTP (module M00050, complete in this genome)]
Step 1: IMP <=> Xanthosine 5'-phosphate. IMP + NAD+ + H2O <=> Xanthosine 5'-phosphate + NADH + H+ (R01130, EC 1.1.1.205). Catalysed by IMP dehydrogenase: guaB (LC55x_2350).
Step 2: Xanthosine 5'-phosphate <=> GMP. ATP + Xanthosine 5'-phosphate + Ammonia <=> AMP + Diphosphate + GMP (R01230, EC 6.3.5.2). Catalysed by GMP synthase (glutamine-hydrolysing): LC55x_2088, guaA (LC55x_2351), LC55x_5181. Alternatively: ATP + Xanthosine 5'-phosphate + L-Glutamine + H2O <=> AMP + Diphosphate + GMP + L-Glutamate (R01231, EC 6.3.5.2). Catalysed by GMP synthase (glutamine-hydrolysing): LC55x_2088, guaA, LC55x_5181.
Step 3: GMP <=> GDP. ATP + GMP <=> ADP + GDP (R00332, EC 2.7.4.8). Catalysed by guanylate kinase: gmk (LC55x_1015).
Step 4: GDP <=> GTP. ATP + GDP <=> ADP + GTP (R00330, EC 2.7.4.6). Catalysed by nucleoside-diphosphate kinase: LC55x_2332.

[Pyrimidine ribonucleotide biosynthesis, UMP => UDP/UTP,CDP/CTP (module M00052, complete in this genome)]
Step 1: UMP <=> UDP. ATP + UMP <=> ADP + UDP (R00158, EC 2.7.4.22). Catalysed by uridylate kinase: pyrH (LC55x_1866).
Step 2: UDP <=> UTP. ATP + UDP <=> ADP + UTP (R00156, EC 2.7.4.6). Catalysed by nucleoside-diphosphate kinase: LC55x_2332.
Step 3: UTP <=> CTP. ATP + UTP + Ammonia <=> ADP + Orthophosphate + CTP (R00571, EC 6.3.4.2). Catalysed by CTP synthase: pyrG (LC55x_3700). Alternatively: ATP + UTP + L-Glutamine + H2O <=> ADP + Orthophosphate + CTP + L-Glutamate (R00573, EC 6.3.4.2). Catalysed by CTP synthase: pyrG.
Step 4: CTP <=> CDP. ATP + CDP <=> ADP + CTP (R00570, EC 2.7.4.6). Catalysed by nucleoside-diphosphate kinase: LC55x_2332.

[Histidine degradation, histidine => N-formiminoglutamate => glutamate (module M00045, complete in this genome)]
Step 1: L-Histidine <=> Urocanate. L-Histidine <=> Urocanate + Ammonia (R01168, EC 4.3.1.3). Catalysed by histidine ammonia-lyase: LC55x_3276.
Step 2: Urocanate <=> 4-Imidazolone-5-propanoate. 4-Imidazolone-5-propanoate <=> Urocanate + H2O (R02914, EC 4.2.1.49). Catalysed by urocanate hydratase: hutU (LC55x_3817).
Step 3: 4-Imidazolone-5-propanoate <=> N-Formimino-L-glutamate. 4-Imidazolone-5-propanoate + H2O <=> N-Formimino-L-glutamate (R02288, EC 3.5.2.7). Catalysed by imidazolonepropionase: hutI (LC55x_3828).
Step 4: N-Formimino-L-glutamate <=> N-Formyl-L-glutamate. N-Formimino-L-glutamate + H2O <=> N-Formyl-L-glutamate + Ammonia (R02286, EC 3.5.3.13). Catalysed by formimidoylglutamate deiminase: hutF (LC55x_3827).
Step 5: N-Formyl-L-glutamate <=> L-Glutamate. N-Formyl-L-glutamate + H2O <=> Formate + L-Glutamate (R00525, EC 3.5.1.68). Catalysed by N-formylglutamate deformylase: hutG (LC55x_3713).

[Coenzyme A biosynthesis, pantothenate => CoA (module M00120, complete in this genome)]
Step 1: Pantothenate <=> D-4'-Phosphopantothenate. ATP + Pantothenate <=> ADP + D-4'-Phosphopantothenate (R03018, EC 2.7.1.33). Catalysed by type III pantothenate kinase: coaX (LC55x_4463).
Step 2: D-4'-Phosphopantothenate <=> (R)-4'-Phosphopantothenoyl-L-cysteine. CTP + D-4'-Phosphopantothenate + L-Cysteine <=> CMP + Diphosphate + (R)-4'-Phosphopantothenoyl-L-cysteine (R04231, EC 6.3.2.5). Catalysed by phosphopantothenoylcysteine decarboxylase / phosphopantothenate---cysteine ligase: coaBC (LC55x_0432).
Step 3: (R)-4'-Phosphopantothenoyl-L-cysteine <=> Pantetheine 4'-phosphate. (R)-4'-Phosphopantothenoyl-L-cysteine <=> Pantetheine 4'-phosphate + CO2 (R03269, EC 4.1.1.36). Catalysed by phosphopantothenoylcysteine decarboxylase / phosphopantothenate---cysteine ligase: coaBC.
Step 4: Pantetheine 4'-phosphate <=> Dephospho-CoA. ATP + Pantetheine 4'-phosphate <=> Diphosphate + Dephospho-CoA (R03035, EC 2.7.7.3). Catalysed by pantetheine-phosphate adenylyltransferase: coaD (LC55x_1707).
Step 5: Dephospho-CoA <=> CoA. ATP + Dephospho-CoA <=> ADP + CoA (R00130, EC 2.7.1.24). Catalysed by dephospho-CoA kinase: coaE (LC55x_4260).

[Biotin biosynthesis, pimeloyl-ACP/CoA => biotin (module M00123, complete in this genome)]
Step 1: Pimeloyl-[acyl-carrier protein] <=> 8-Amino-7-oxononanoate. Pimeloyl-[acyl-carrier protein] + L-Alanine <=> 8-Amino-7-oxononanoate + Acyl-carrier protein + CO2 (R10124, EC 2.3.1.47). Catalysed by 8-amino-7-oxononanoate synthase: bioF (LC55x_5244).
Step 2: New starting compound: Pimeloyl-CoA <=> 8-Amino-7-oxononanoate. Pimeloyl-CoA + L-Alanine <=> 8-Amino-7-oxononanoate + CoA + CO2 (R03210, EC 2.3.1.47). Catalysed by 8-amino-7-oxononanoate synthase: bioF.
Step 3: 8-Amino-7-oxononanoate <=> 7,8-Diaminononanoate. S-Adenosyl-L-methionine + 8-Amino-7-oxononanoate <=> S-Adenosyl-4-methylthio-2-oxobutanoate + 7,8-Diaminononanoate (R03231, EC 2.6.1.62). Catalysed by adenosylmethionine---8-amino-7-oxononanoate aminotransferase: bioA (LC55x_4130).
Step 4: 7,8-Diaminononanoate <=> Dethiobiotin. ATP + 7,8-Diaminononanoate + CO2 <=> ADP + Orthophosphate + Dethiobiotin (R03182, EC 6.3.3.3). Catalysed by dethiobiotin synthetase: bioD (LC55x_0824).
Step 5: Dethiobiotin <=> Biotin. Dethiobiotin + Sulfur donor + 2 S-Adenosyl-L-methionine + 2 e- + 2 H+ <=> Biotin + 2 L-Methionine + 2 5'-Deoxyadenosine (R01078, EC 2.8.1.6). Catalysed by biotin synthase: bioB (LC55x_5245).

[Galactonate degradation, De Ley-Doudoroff pathway, galactonate => glycerate-3P (module M00552, complete in this genome)]
Step 1: D-Galactonate <=> 2-Dehydro-3-deoxy-D-galactonate. D-Galactonate <=> 2-Dehydro-3-deoxy-D-galactonate + H2O (R03033, EC 4.2.1.6). Catalysed by galactonate dehydratase: dgoD (LC55x_2854).
Step 2: 2-Dehydro-3-deoxy-D-galactonate <=> 2-Dehydro-3-deoxy-6-phospho-D-galactonate. ATP + 2-Dehydro-3-deoxy-D-galactonate <=> ADP + 2-Dehydro-3-deoxy-6-phospho-D-galactonate (R03387, EC 2.7.1.58). Catalysed by 2-dehydro-3-deoxygalactonokinase: LC55x_2852.
Step 3: 2-Dehydro-3-deoxy-6-phospho-D-galactonate <=> D-Glyceraldehyde 3-phosphate. 2-Dehydro-3-deoxy-6-phospho-D-galactonate <=> Pyruvate + D-Glyceraldehyde 3-phosphate (R01064, EC 4.1.2.21). Catalysed by 2-dehydro-3-deoxyphosphogalactonate aldolase: LC55x_2855.
Step 4: D-Glyceraldehyde 3-phosphate <=> 3-Phospho-D-glyceroyl phosphate. Reaction R01061 (gap), as in step 6 of module M00001.
Step 5: 3-Phospho-D-glyceroyl phosphate <=> 3-Phospho-D-glycerate. Reaction R01512 (pgk), as in step 7 of module M00001.

[Molybdenum cofactor biosynthesis, GTP => molybdenum cofactor (module M00880, complete in this genome)]
Step 1: GTP <=> (8S)-3',8-Cyclo-7,8-dihydroguanosine 5'-triphosphate. GTP + S-Adenosyl-L-methionine + Reduced acceptor <=> (8S)-3',8-Cyclo-7,8-dihydroguanosine 5'-triphosphate + 5'-Deoxyadenosine + L-Methionine + Acceptor (R09394, EC 4.1.99.22). Catalysed by GTP 3',8-cyclase: moaA (LC55x_3487).
Step 2: (8S)-3',8-Cyclo-7,8-dihydroguanosine 5'-triphosphate <=> Precursor Z. (8S)-3',8-Cyclo-7,8-dihydroguanosine 5'-triphosphate + H2O <=> Precursor Z + Diphosphate (R11372, EC 4.6.1.17). Catalysed by cyclic pyranopterin monophosphate synthase: moaC (LC55x_3485).
Step 3: Precursor Z <=> Molybdopterin. Precursor Z + 2 Thiocarboxy-[sulfur-carrier protein] <=> Molybdopterin + 2 Sulfur-carrier protein (R09395, EC 2.8.1.12). Catalysed by molybdopterin synthase catalytic subunit: LC55x_3483.
Step 4: Molybdopterin <=> Adenylated molybdopterin. ATP + Molybdopterin <=> Diphosphate + Adenylated molybdopterin (R09726, EC 2.7.7.75). Catalysed by molybdopterin adenylyltransferase: moaB (LC55x_3986).
Step 5: Adenylated molybdopterin <=> Molybdoenzyme molybdenum cofactor. Adenylated molybdopterin + Molybdate <=> Molybdoenzyme molybdenum cofactor + AMP + H2O (R09735, EC 2.10.1.1). Catalysed by molybdopterin molybdotransferase: LC55x_2341.

[Adenine ribonucleotide biosynthesis, IMP => ADP,ATP (module M00049, complete in this genome)]
Step 1: IMP <=> N6-(1,2-Dicarboxyethyl)-AMP. GTP + IMP + L-Aspartate <=> GDP + Orthophosphate + N6-(1,2-Dicarboxyethyl)-AMP (R01135, EC 6.3.4.4). Catalysed by adenylosuccinate synthase: purA (LC55x_3663).
Step 2: N6-(1,2-Dicarboxyethyl)-AMP <=> AMP. N6-(1,2-Dicarboxyethyl)-AMP <=> Fumarate + AMP (R01083, EC 4.3.2.2). Catalysed by adenylosuccinate lyase: LC55x_0470, purB.
Step 3: AMP <=> ADP. ATP + AMP <=> 2 ADP (R00127, EC 2.7.4.3). Catalysed by adenylate kinase: adk (LC55x_0969).
Step 4: ADP <=> ATP. ATP + NDP <=> ADP + Nucleoside triphosphate (R00331, EC 2.7.4.6). Catalysed by nucleoside-diphosphate kinase: LC55x_2332.

[CMP-KDO biosynthesis, ribulose-5P => CMP-KDO (module M00063, complete in this genome)]
Step 1: D-Ribulose 5-phosphate <=> D-Arabinose 5-phosphate. D-Arabinose 5-phosphate <=> D-Ribulose 5-phosphate (R01530, EC 5.3.1.13). Catalysed by arabinose-5-phosphate isomerase: LC55x_1328.
Step 2: D-Arabinose 5-phosphate <=> 3-Deoxy-D-manno-octulosonate 8-phosphate. 3-Deoxy-D-manno-octulosonate 8-phosphate + Orthophosphate <=> Phosphoenolpyruvate + D-Arabinose 5-phosphate + H2O (R03254, EC 2.5.1.55). Catalysed by 2-dehydro-3-deoxyphosphooctonate aldolase (KDO 8-P synthase): kdsA (LC55x_3698).
Step 3: 3-Deoxy-D-manno-octulosonate 8-phosphate <=> 3-Deoxy-D-manno-octulosonate. 3-Deoxy-D-manno-octulosonate 8-phosphate + H2O <=> 3-Deoxy-D-manno-octulosonate + Orthophosphate (R03350, EC 3.1.3.45). Catalysed by 3-deoxy-D-manno-octulosonate 8-phosphate phosphatase (KDO 8-P phosphatase): LC55x_1327.
Step 4: 3-Deoxy-D-manno-octulosonate <=> CMP-3-deoxy-D-manno-octulosonate. CTP + 3-Deoxy-D-manno-octulosonate <=> Diphosphate + CMP-3-deoxy-D-manno-octulosonate (R03351, EC 2.7.7.38). Catalysed by 3-deoxy-manno-octulosonate cytidylyltransferase (CMP-KDO synthetase): kdsB (LC55x_2186).

[Entner-Doudoroff pathway, glucose-6P => glyceraldehyde-3P + pyruvate (module M00008, complete in this genome)]
Step 1: beta-D-Glucose 6-phosphate <=> D-Glucono-1,5-lactone 6-phosphate. Reaction R02736 (zwf), as in step 1 of module M00004.
Step 2: D-Glucono-1,5-lactone 6-phosphate <=> 6-Phospho-D-gluconate. Reaction R02035 (pgl, LC55x_2936), as in step 2 of module M00004.
Step 3: 6-Phospho-D-gluconate <=> 2-Dehydro-3-deoxy-6-phospho-D-gluconate. 6-Phospho-D-gluconate <=> 2-Dehydro-3-deoxy-6-phospho-D-gluconate + H2O (R02036, EC 4.2.1.12). Catalysed by phosphogluconate dehydratase: edd (LC55x_0154).
Step 4: 2-Dehydro-3-deoxy-6-phospho-D-gluconate <=> D-Glyceraldehyde 3-phosphate + Pyruvate (R05605, EC 4.1.2.14). Catalysed by 2-dehydro-3-deoxyphosphogluconate aldolase / (4S)-4-hydroxy-2-oxoglutarate aldolase: eda (LC55x_0156).

[Assimilatory sulfate reduction, sulfate => H2S (module M00176, complete in this genome)]
Step 1: Sulfate <=> Adenylyl sulfate. ATP + Sulfate <=> Diphosphate + Adenylyl sulfate (R00529, EC 2.7.7.4). Catalysed by bifunctional enzyme CysN/CysC: cysC (LC55x_1370); sulfate adenylyltransferase subunit 2: cysD (LC55x_1369).
Step 2: Adenylyl sulfate <=> 3'-Phosphoadenylyl sulfate. ATP + Adenylyl sulfate <=> ADP + 3'-Phosphoadenylyl sulfate (R00509, EC 2.7.1.25). Catalysed by bifunctional enzyme CysN/CysC: cysC.
Step 3: 3'-Phosphoadenylyl sulfate <=> Sulfite. Thioredoxin + 3'-Phosphoadenylyl sulfate <=> Thioredoxin disulfide + Sulfite + Adenosine 3',5'-bisphosphate (R02021, EC 1.8.4.8). Catalysed by phosphoadenosine phosphosulfate reductase: cysH (LC55x_1366).
Step 4: Sulfite <=> Hydrogen sulfide. Hydrogen sulfide + 3 NADP+ + 3 H2O <=> Sulfite + 3 NADPH + 3 H+ (R00858, EC 1.8.1.2). Catalysed by sulfite reductase (NADPH) flavoprotein alpha-component: LC55x_1368, LC55x_1390; sulfite reductase (NADPH) hemoprotein beta-component: cysI (LC55x_1367).

[Glycine cleavage system (module M00621, complete in this genome)]
Step 1: Glycine + Lipoylprotein <=> [Protein]-S8-aminomethyldihydrolipoyllysine + CO2 (R03425, EC 1.4.4.2). Catalysed by glycine cleavage system P protein (glycine dehydrogenase): gcvP (LC55x_3614).
Step 2: [Protein]-S8-aminomethyldihydrolipoyllysine + Tetrahydrofolate <=> Dihydrolipoylprotein + 5,10-Methylenetetrahydrofolate + Ammonia (R04125, EC 2.1.2.10). Catalysed by glycine cleavage system T protein (aminomethyltransferase): gcvT (LC55x_1190).
Step 3: Dihydrolipoylprotein <=> Lipoylprotein. Dihydrolipoylprotein + NAD+ <=> Lipoylprotein + NADH + H+ (R03815, EC 1.8.1.4). Catalysed by dihydrolipoyl dehydrogenase: lpdA.
Step 4: From the substrate of step 2: Glycine + Tetrahydrofolate <=> Ammonia + 5,10-Methylenetetrahydrofolate. Glycine + Tetrahydrofolate + NAD+ <=> 5,10-Methylenetetrahydrofolate + Ammonia + CO2 + NADH + H+ (R01221, EC 1.4.1.27). Catalysed by glycine cleavage system P protein (glycine dehydrogenase): gcvP; dihydrolipoyl dehydrogenase: lpdA; glycine cleavage system T protein (aminomethyltransferase): gcvT; glycine cleavage system H protein: gcvH (LC55x_1193).

[Leucine biosynthesis, 2-oxoisovalerate => 2-oxoisocaproate (module M00432, complete in this genome)]
Step 1: 3-Methyl-2-oxobutanoic acid + Acetyl-CoA <=> alpha-Isopropylmalate. alpha-Isopropylmalate + CoA <=> Acetyl-CoA + 3-Methyl-2-oxobutanoic acid + H2O (R01213, EC 2.3.3.13). Catalysed by 2-isopropylmalate synthase: leuA (LC55x_0931).
Step 2: alpha-Isopropylmalate => (2R,3S)-3-Isopropylmalate. alpha-Isopropylmalate <=> 2-Isopropylmaleate + H2O (R03968, EC 4.2.1.33). Catalysed by 3-isopropylmalate/(R)-2-methylmalate dehydratase large subunit: leuC (LC55x_0929); 3-isopropylmalate/(R)-2-methylmalate dehydratase small subunit: leuD (LC55x_0928). Then: (2R,3S)-3-Isopropylmalate <=> 2-Isopropylmaleate + H2O (R04001, EC 4.2.1.33). Catalysed by 3-isopropylmalate/(R)-2-methylmalate dehydratase large subunit: leuC; 3-isopropylmalate/(R)-2-methylmalate dehydratase small subunit: leuD.
Step 3: (2R,3S)-3-Isopropylmalate <=> 4-Methyl-2-oxopentanoate. (2R,3S)-3-Isopropylmalate + NAD+ <=> (2S)-2-Isopropyl-3-oxosuccinate + NADH + H+ (R04426, EC 1.1.1.85). Catalysed by 3-isopropylmalate dehydrogenase: leuB (LC55x_0927). Then: 4-Methyl-2-oxopentanoate + CO2 <=> (2S)-2-Isopropyl-3-oxosuccinate (R01652). Non-enzymatic.

[Fatty acid biosynthesis, initiation (module M00082, complete in this genome)]
Step 1: Acetyl-CoA <=> Malonyl-CoA. ATP + Acetyl-CoA + HCO3- <=> ADP + Orthophosphate + Malonyl-CoA (R00742, EC 6.4.1.2). Catalysed by acetyl-CoA carboxylase, biotin carboxylase subunit: accC (LC55x_0875); acetyl-CoA carboxylase carboxyl transferase subunit alpha: accA (LC55x_1846); acetyl-CoA carboxylase carboxyl transferase subunit beta: accD (LC55x_3027); acetyl-CoA carboxylase biotin carboxyl carrier protein: accB (LC55x_0877).
Step 2: Malonyl-CoA <=> Malonyl-[acyl-carrier protein]. Malonyl-CoA + Acyl-carrier protein <=> CoA + Malonyl-[acyl-carrier protein] (R01626, EC 2.3.1.39). Catalysed by [acyl-carrier-protein] S-malonyltransferase: fabD (LC55x_3451).
Step 3: From the substrate of step 1: Acetyl-CoA <=> Acetyl-[acyl-carrier protein]. Reaction R01624. No gene is listed for this step.
Step 4: Acetyl-[acyl-carrier protein] + Malonyl-[acyl-carrier protein] <=> Acetoacetyl-[acp]. Reaction R04355 (LC55x_5073, fabF, LC55x_5420), as in step 1 of module M00083.
  Alternative to steps 3-4: Acetyl-CoA + Malonyl-[acyl-carrier protein] <=> Acetoacetyl-[acp]. Acetyl-CoA + Malonyl-[acyl-carrier protein] <=> Acetoacetyl-[acp] + CoA + CO2 (R10707, EC 2.3.1.180). Catalysed by 3-oxoacyl-[acyl-carrier-protein] synthase III: LC55x_1592, fabH (LC55x_3452).

[dTDP-L-Rha biosynthesis, Glc-1P => dTDP-L-Rha (module M00793, complete in this genome)]
Step 1: D-Glucose 1-phosphate <=> dTDP-glucose. dTTP + D-Glucose 1-phosphate <=> Diphosphate + dTDP-glucose (R02328, EC 2.7.7.24). Catalysed by glucose-1-phosphate thymidylyltransferase: rfbA (LC55x_1561).
Step 2: dTDP-glucose <=> dTDP-4-oxo-6-deoxy-D-glucose. dTDP-glucose <=> dTDP-4-oxo-6-deoxy-D-glucose + H2O (R06513, EC 4.2.1.46). Catalysed by dTDP-glucose 4,6-dehydratase: rfbB (LC55x_1560).
Step 3: dTDP-4-oxo-6-deoxy-D-glucose <=> dTDP-4-dehydro-beta-L-rhamnose (R06514, EC 5.1.3.13). Catalysed by dTDP-4-dehydrorhamnose 3,5-epimerase: rfbC (LC55x_1562).
Step 4: dTDP-4-dehydro-beta-L-rhamnose <=> dTDP-L-rhamnose. dTDP-L-rhamnose + NADP+ <=> dTDP-4-dehydro-beta-L-rhamnose + NADPH + H+ (R02777, EC 1.1.1.133). Catalysed by dTDP-4-dehydrorhamnose reductase: rfbD (LC55x_1563).

[Lipoic acid biosynthesis, plants and bacteria, octanoyl-ACP => dihydrolipoyl-E2/H (module M00881, complete in this genome)]
Step 1: Octanoyl-[acp] <=> [Lipoyl-carrier protein E2]-N6-octanoyl-L-lysine. Octanoyl-[acp] + Lipoyl-carrier protein E2 <=> [Lipoyl-carrier protein E2]-N6-octanoyl-L-lysine + Acyl-carrier protein (R12427, EC 2.3.1.181). Catalysed by lipoyl(octanoyl) transferase: lipB (LC55x_4630).
Step 2: [Lipoyl-carrier protein E2]-N6-octanoyl-L-lysine <=> Enzyme N6-(dihydrolipoyl)lysine. [Lipoyl-carrier protein E2]-N6-octanoyl-L-lysine + [Fe-S] cluster scaffold protein carrying a [4Fe-4S]2+ cluster + 2 S-Adenosyl-L-methionine + 2 Reduced [2Fe-2S] ferredoxin + 8 H+ <=> Enzyme N6-(dihydrolipoyl)lysine + [Fe-S] cluster scaffold protein + 2 Hydrogen sulfide + 4 Fe2+ + 2 L-Methionine + 2 5'-Deoxyadenosine + 2 Oxidized [2Fe-2S] ferredoxin (R12423, EC 2.8.1.8). Catalysed by lipoyl synthase: lipA (LC55x_4629).
Step 3: From the substrate of step 1: Octanoyl-[acp] <=> [Glycine cleavage system H]-N6-octanoyl-L-lysine. Octanoyl-[acp] + Glycine cleavage system H <=> [Glycine cleavage system H]-N6-octanoyl-L-lysine + Acyl-carrier protein (R12428, EC 2.3.1.181). Catalysed by lipoyl(octanoyl) transferase: lipB.
Step 4: [Glycine cleavage system H]-N6-octanoyl-L-lysine <=> Dihydrolipoylprotein. [Glycine cleavage system H]-N6-octanoyl-L-lysine + [Fe-S] cluster scaffold protein carrying a [4Fe-4S]2+ cluster + 2 S-Adenosyl-L-methionine + 2 Reduced [2Fe-2S] ferredoxin + 8 H+ <=> Dihydrolipoylprotein + [Fe-S] cluster scaffold protein + 2 Hydrogen sulfide + 4 Fe2+ + 2 L-Methionine + 2 5'-Deoxyadenosine + 2 Oxidized [2Fe-2S] ferredoxin (R12424, EC 2.8.1.8). Catalysed by lipoyl synthase: lipA.

[Hydroxyproline degradation, trans-4-hydroxy-L-proline => 2-oxoglutarate (module M00948, complete in this genome)]
Step 1: Hydroxyproline <=> cis-4-Hydroxy-D-proline (R03296, EC 5.1.1.8). Catalysed by 4-hydroxyproline epimerase: LC55x_4766.
Step 2: cis-4-Hydroxy-D-proline <=> 1-Pyrroline-4-hydroxy-2-carboxylate. cis-4-Hydroxy-D-proline + Acceptor <=> 1-Pyrroline-4-hydroxy-2-carboxylate + Reduced acceptor (R11428, EC 1.5.99.-). Catalysed by D-hydroxyproline dehydrogenase subunit beta: LC55x_4765; D-hydroxyproline dehydrogenase subunit alpha: LC55x_4763; D-hydroxyproline dehydrogenase subunit gamma: LC55x_4764.
Step 3: 1-Pyrroline-4-hydroxy-2-carboxylate <=> 2,5-Dioxopentanoate. 1-Pyrroline-4-hydroxy-2-carboxylate + H2O <=> 2,5-Dioxopentanoate + Ammonia (R02280, EC 3.5.4.22). Catalysed by 1-pyrroline-4-hydroxy-2-carboxylate deaminase: LC55x_4762.
Step 4: 2,5-Dioxopentanoate <=> 2-Oxoglutarate. 2,5-Dioxopentanoate + NADP+ + H2O <=> 2-Oxoglutarate + NADPH + H+ (R00264, EC 1.2.1.26). Catalysed by 2,5-dioxopentanoate dehydrogenase: LC55x_4761.

[UDP-MurNAc biosynthesis, anhMurNAc => UDP-MurNAc (module M00996, complete in this genome)]
Step 1: 1,6-Anhydro-N-acetyl-beta-muramate <=> N-Acetylmuramic acid 6-phosphate. ATP + 1,6-Anhydro-N-acetyl-beta-muramate + H2O <=> ADP + N-Acetylmuramic acid 6-phosphate (R12755, EC 2.7.1.170). Catalysed by anhydro-N-acetylmuramic acid kinase: LC55x_0444.
Step 2: N-Acetylmuramic acid 6-phosphate <=> N-Acetylmuramate. N-Acetylmuramic acid 6-phosphate + H2O <=> N-Acetylmuramate + Orthophosphate (R11785, EC 3.1.3.105). Catalysed by N-acetyl-D-muramate 6-phosphate phosphatase: gph (LC55x_3325).
Step 3: N-Acetylmuramate <=> N-Acetylmuramic acid alpha-1-phosphate. N-Acetylmuramate + ATP <=> N-Acetylmuramic acid alpha-1-phosphate + ADP (R11024, EC 2.7.1.221). Catalysed by N-acetylmuramate 1-kinase: LC55x_1362.
Step 4: N-Acetylmuramic acid alpha-1-phosphate <=> UDP-N-acetylmuramate. N-Acetylmuramic acid alpha-1-phosphate + UTP <=> UDP-N-acetylmuramate + Diphosphate (R11025, EC 2.7.7.99). Catalysed by N-acetyl-alpha-D-muramate 1-phosphate uridylyltransferase: LC55x_1361.

[Proline biosynthesis, glutamate => proline (module M00015, complete in this genome)]
Step 1: L-Glutamate <=> L-Glutamyl 5-phosphate. ATP + L-Glutamate <=> ADP + L-Glutamyl 5-phosphate (R00239, EC 2.7.2.11). Catalysed by glutamate 5-kinase: proB (LC55x_3301).
Step 2: L-Glutamyl 5-phosphate <=> L-Glutamate 5-semialdehyde. L-Glutamate 5-semialdehyde + Orthophosphate + NADP+ <=> L-Glutamyl 5-phosphate + NADPH + H+ (R03313, EC 1.2.1.41). Catalysed by glutamate-5-semialdehyde dehydrogenase: proA (LC55x_3300).
